One subsystem of 208224.0 (lanl/friendlyNets), a genome-scale metabolic model of Enterobacter kobei: 8 reactions and 16 genes.
The model file names no subsystems; reactions are grouped by the subsystem or pathway that their identifiers have in BiGG, VMH, KEGG or MetaCyc, so a group may be only a fragment of its pathway.

reaction | equation | compartment | EC | gene rule | PMID
gamma-L-Glutamyl-L-cysteine:glycine ligase (ADP-forming) | ATP + Glycine + gamma-Glutamylcysteine → ADP + Phosphate + GSH + H+ | cytosol | 6.3.2.3 | gshB [WP_023331278.1] | -
gamma-L-Glutamyl-L-cysteinyl-glycine:spermidine amidase | Glutathionylspermidine + H2O ⇌ GSH + Spermidine | cytosol | 3.5.1.-, 3.5.1.78 | WP_023337791.1 | -
Glutathione:hydrogen-peroxide oxidoreductase | H2O2 + 2 GSH → Oxidized glutathione + 2 H2O | cytosol | 1.11.1.9 | LCD42_RS08950 [WP_014883493.1] or WP_014883719.1 | -
glutathione:NADP+ oxidoreductase | NADP + 2 GSH ⇌ NADPH + H+ + Oxidized glutathione | cytosol | 1.6.4.2, 1.8.1.7 | WP_023331526.1 | -
glutathione gamma-glutamylaminopeptidase | H2O + GSH ⇌ L-Glutamate + Cys-Gly | cytosol | 2.3.2.2, 3.4.19.13 | WP_014882668.1 or WP_023331796.1 or WP_023337061.1 | -
L-Glutamate:L-cysteine gamma-ligase (ADP-forming) | L-Glutamate + L-Cysteine + ATP → ADP + Phosphate + H+ + gamma-Glutamylcysteine | cytosol | 6.3.2.2 | gshA [WP_014884973.1] | -
L-cysteinylglycine dipeptidase | H2O + Cys-Gly ⇌ Glycine + L-Cysteine | cytosol | 3.4.11.1, 3.4.11.2, 3.4.11.23 | WP_023337592.1 or pepA [WP_014885403.1] or WP_014882202.1 or WP_023336973.1 or WP_014882202.1 or WP_023336973.1 or WP_014884824.1 or WP_014883236.1 or map [WP_014882626.1] | -
gamma-L-Glutamyl-L-cysteinyl-glycine:spermidine ligase (ADP-forming) | ATP + GSH + Spermidine → ADP + Phosphate + H+ + Glutathionylspermidine | cytosol | 6.3.1.8, 6.3.1.9 | WP_023337791.1 | -

Genes: gshB, gshA, WP_023337791.1, WP_023337592.1, pepA, WP_014882202.1, WP_023336973.1, WP_014884824.1, WP_014883236.1, map, LCD42_RS08950, WP_014883719.1, WP_014882668.1, WP_023331796.1, WP_023337061.1, WP_023331526.1

Subsystem: Glutathione metabolism